One subsystem of Path2Models BMID000000141065, a genome-scale metabolic model of Enterobacter cloacae EcWSU1: 1 reaction and 1 gene.
The model assigns no subsystems; reactions are grouped by the KEGG pathway of their KEGG reaction, so a group may be only a fragment of its pathway. Arrows are two-way because the pipeline did not curate directions.

1. delta2-isopentenyl-diphosphate:tRNA isopentenyltransferase, EC 2.5.1.75, 2.5.1.8
   Dimethylallyl diphosphate + polynucleotide <-> diphosphate(3-) + tRNA containing 6-isopentenyladenosine  (intracellular)
   Genes: EcWSU1_00371
   KEGG R01122

Subsystem: Zeatin biosynthesis